A KEGG organism pathway
Organism: Streptococcus dysgalactiae subsp. equisimilis ATCC 12394 (Prokaryotes > Bacteria > Bacilli > Streptococcus)
The steps and any description are KEGG's general ones. This genome's genes are matched to them by orthology.

Reaction sequence 1:
1. L-Glutamate => L-Glutamyl 5-phosphate. ATP + L-Glutamate <=> ADP + L-Glutamyl 5-phosphate (R00239, EC 2.7.2.11). Catalysed by glutamate 5-kinase: SDE12394_08650.
2. L-Glutamyl 5-phosphate => L-Glutamate 5-semialdehyde. L-Glutamate 5-semialdehyde + Orthophosphate + NADP+ <=> L-Glutamyl 5-phosphate + NADPH + H+ (R03313, EC 1.2.1.41). Catalysed by glutamate-5-semialdehyde dehydrogenase: proA (SDE12394_08645).
3. L-Glutamate 5-semialdehyde <=> (S)-1-Pyrroline-5-carboxylate. L-Glutamate 5-semialdehyde <=> (S)-1-Pyrroline-5-carboxylate + H2O (R03314). Non-enzymatic.
4. (S)-1-Pyrroline-5-carboxylate <=> L-Proline. L-Proline + NADP+ <=> (S)-1-Pyrroline-5-carboxylate + NADPH + H+ (R01251, EC 1.5.1.2). Catalysed by pyrroline-5-carboxylate reductase: SDE12394_00565.

Further reactions:
  (S)-1-Pyrroline-5-carboxylate <=> L-Proline. L-Proline + NAD+ <=> (S)-1-Pyrroline-5-carboxylate + NADH + H+ (R01248, EC 1.5.1.2). Catalysed by pyrroline-5-carboxylate reductase: SDE12394_00565.
  4-Guanidinobutanamide => 4-Guanidinobutanoate. 4-Guanidinobutanamide + H2O <=> 4-Guanidinobutanoate + Ammonia (R03180, EC 3.5.1.4). Catalysed by amidase: SDE12394_06190.
  L-1-Pyrroline-3-hydroxy-5-carboxylate => Hydroxyproline. Hydroxyproline + NAD+ <=> L-1-Pyrroline-3-hydroxy-5-carboxylate + NADH + H+ (R03291, EC 1.5.1.2). Catalysed by pyrroline-5-carboxylate reductase: SDE12394_00565.
  L-1-Pyrroline-3-hydroxy-5-carboxylate => Hydroxyproline. Hydroxyproline + NADP+ <=> L-1-Pyrroline-3-hydroxy-5-carboxylate + NADPH + H+ (R03293, EC 1.5.1.2). Catalysed by pyrroline-5-carboxylate reductase: SDE12394_00565.

The pathway described above: Arginine and proline metabolism - Streptococcus dysgalactiae subsp. equisimilis ATCC 12394
KEGG pathway sdg00330
Class: Metabolism > Amino acid metabolism

Modules complete in this genome:
  Proline biosynthesis, glutamate => proline (M00015)
